lane122s000544_bin.1.s (franciscozorrilla/soil_auxo): Amino Acid Metabolism
Organism: an organism or community that the file does not name
10 reactions and 1 gene.
The model file names no subsystems; reactions are grouped by the subsystem or pathway that their identifiers have in BiGG, VMH, KEGG or MetaCyc, so a group may be only a fragment of its pathway.

reaction | equation | compartment | EC | gene rule | PMID
Aminopeptidase | Gly asn L + H2O <=> L-Asparagine + Glycine | cytosol | - | - | -
Aminopeptidase | Gly asp L + H2O <=> L-Aspartate + Glycine | cytosol | - | - | -
Aminopeptidase | Ala L asp L + H2O <=> L-Alanine + L-Aspartate | cytosol | - | - | -
L-alanine dehydrogenase | L-Alanine + H2O + Nicotinamide adenine dinucleotide => H+ + Nicotinamide adenine dinucleotide - reduced + Ammonium + Pyruvate | cytosol | 1.4.1.1 | NODE_3_length_522466_cov_129_572600_349 | -
Aminopeptidase | H2O + H+ + Met L ala L C8H16N2O3S <=> L-Alanine + L-Methionine | cytosol | - | - | -
Aminopeptidase | Ala L glu L + H2O <=> L-Alanine + L-Glutamate | cytosol | - | - | -
Aminopeptidase | Gly glu L + H2O <=> L-Glutamate + Glycine | cytosol | - | - | -
Aminopeptidase | Gly pro L C7H12N2O3 + H2O => Glycine + H+ + L-Proline | cytosol | - | - | -
Aspartate transaminase | 2-Oxoglutarate + L-Cysteine => L-Glutamate + Mercaptopyruvate | cytosol | - | - | -
3-phosphoshikimate 1-carboxyvinyltransferase | Phosphoenolpyruvate + Shikimate 5-phosphate <=> 5-O-(1-Carboxyvinyl)-3-phosphoshikimate + Phosphate | cytosol | - | - | -